De Novo Triacylglycerol Biosynthesis TG(22:1(13Z)/22:2(13Z,16Z)/22:5(4Z,7Z,10Z,13Z,16Z)) (SMP0092315, PW093336)

Organism: Rattus norvegicus
Category: Metabolic

Summary
A triglyceride (TG, triacylglycerol, TAG, or triacylglyceride) is an ester derived from glycerol and three fatty acids. Triglycerides are the main constituents of body fat in humans and other animals, as well as vegetable fat. They are also present in the blood to enable the bidirectional transference of adipose fat and blood glucose from the liver, and are a major component of human skin oils (Wikipedia). De novo biosynthesis of triglycerides is also known as the phosphatidic acid pathway, and it is mainly associated with the liver and adipose tissue. All membrane-localized enzymes are coloured dark green in the image. First, dihydroxyacetone phosphate (or glycerone phosphate) from glycolysis is used by the cytosolic enzyme glycerol-3-phosphate dehydrogenase [NAD(+)] to synthesize sn-glycerol 3-phosphate. Second, the mitochondrial outer membrane enzyme glycerol-3-phosphate acyltransferase esterifies an acyl-group to the sn-1 position of sn-glycerol 3-phosphate to form 1-acyl-sn-glycerol 3-phosphate (lysophosphatidic acid or LPA). The next three steps are localized to the endoplasmic reticulum membrane. The enzyme 1-acyl-sn-glycerol-3-phosphate acyltransferase converts LPA into phosphatidic acid (1,2-diacyl-sn-glycerol 3-phosphate) by esterifying an acyl-group to the sn-2 position of the glycerol backbone. Next, magnesium-dependent phosphatidate phosphatase catalyzes the conversion of phosphatidic acid into diacylglycerol. Last, the enzyme diacylglycerol O-acyltransferase synthesizes triacylglycerol from diacylglycerol and a fatty acyl-CoA.

Proteins
Glycerol-3-phosphate dehydrogenase [NAD(+)] (Gpd1l, D3ZAP9); Glycerol-3-phosphate acyltransferase 2, mitochondrial (Gpat2, D3ZI76); 1-acylglycerol-3-phosphate O-acyltransferase 1; Lipin 2; Diacylglycerol O-acyltransferase 1 (Dgat1, Q9ERM3)

Metabolites
Coenzyme A; DG(22:1(13Z)/22:2(13Z,16Z)/0:0); Dihydroxyacetone phosphate; Docosadienoyl-CoA; Erucoyl-CoA; Glycerol 3-phosphate; Hydrogen Ion; LPA(22:1(13Z)/0:0); NAD; NADH; Osbondoyl-CoA; PA(22:1(13Z)/22:2(13Z,16Z)); Phosphate; TG(22:1(13Z)/22:2(13Z,16Z)/22:5(4Z,7Z,10Z,13Z,16Z)); Water

Reactions
1. NADH + Dihydroxyacetone phosphate + Hydrogen Ion => NAD + Glycerol 3-phosphate; catalyst: Glycerol-3-phosphate dehydrogenase [NAD(+)], cytoplasmic (Gpd1l)
2. Glycerol 3-phosphate + Erucoyl-CoA => Coenzyme A + LPA(22:1(13Z)/0:0); catalyst: Glycerol-3-phosphate acyltransferase 2, mitochondrial (Gpat2)
3. Transport: LPA(22:1(13Z)/0:0) [Mitochondrial Outer Membrane] => LPA(22:1(13Z)/0:0) [Endoplasmic Reticulum Membrane]
4. LPA(22:1(13Z)/0:0) + Docosadienoyl-CoA => Coenzyme A + PA(22:1(13Z)/22:2(13Z,16Z)); catalyst: 1-acylglycerol-3-phosphate O-acyltransferase 1
5. Water + PA(22:1(13Z)/22:2(13Z,16Z)) => DG(22:1(13Z)/22:2(13Z,16Z)/0:0) + Phosphate; catalyst: Lipin 2
6. Osbondoyl-CoA + DG(22:1(13Z)/22:2(13Z,16Z)/0:0) => Coenzyme A + TG(22:1(13Z)/22:2(13Z,16Z)/22:5(4Z,7Z,10Z,13Z,16Z)); catalyst: Diacylglycerol O-acyltransferase (Dgat1)

Linked pathways
Glycolysis via Dihydroxyacetone phosphate